AGORA 1.03 Paenibacillus graminis C4D1M: Pyrimidine synthesis
Organism: Paenibacillus graminis C4D1M
11 reactions and 19 genes.

reaction | equation | compartment | EC | gene rule | PMID
Carbamoyl-Phosphate Synthase (Glutamine-Hydrolysing) | 2 ATP + L-glutamine + Water + Bicarbonate => 2 ADP + Carbamoyl phosphate + L-glutamate(1-) + 2 proton + hydrogenphosphate | cytosol | 6.3.5.5 | g.1267.peg.4994 | -
aspartate carbamoyltransferase | L-aspartate(1-) + Carbamoyl phosphate => N-Carbamoyl-L-aspartate + proton + hydrogenphosphate | cytosol | 2.1.3.2 | g.1267.peg.1547 or g.1267.peg.1687 | -
Dihydroorotase | (S)-dihydroorotate + Water <=> N-Carbamoyl-L-aspartate + proton | cytosol | 3.5.2.3 | (g.1267.peg.1707 or g.1267.peg.6423) or g.1267.peg.4473 | -
CTP Synthase (Glutamine) | ATP + L-glutamine + Water + UTP => ADP + CTP + L-glutamate(1-) + 2 proton + hydrogenphosphate | cytosol | 6.3.4.2 | g.1267.peg.4994 or g.1267.peg.2485 | -
dihydoorotic acid dehydrogenase (quinone8) | (S)-dihydroorotate + Ubiquinone-8 => Orotate + Ubiquinol-8 | cytosol | - | g.1267.peg.1840 | -
Orotidine-5-phosphate pyrophosphate phosphoribosyltransferase | Orotate + 5-Phospho-alpha-D-ribose 1-diphosphate => Orotidine 5-phosphate + Diphosphate | cytosol | - | g.1267.peg.6793 or g.1267.peg.714 | -
Orotidine-5-Phosphate Decarboxylase | proton + Orotidine 5-phosphate => carbon dioxide + UMP | cytosol | 4.1.1.23 | g.1267.peg.4031 | -
dihydroorotic acid (menaquinone-8) | (S)-dihydroorotate + Menaquinone 8 => Menaquinol 8 + Orotate | cytosol | - | g.1267.peg.1840 | -
thymidine kinase GTPThymidine | GTP + Thymidine => dTMP + GDP + proton | cytosol | - | - | -
Uridine Kinase (ATP:Uridine) | ATP + Uridine => ADP + proton + UMP | cytosol | 2.7.1.213, 2.7.1.48 | - | -
yUMP synthetase | alpha-D-Ribose 5-phosphate + uracil <=> Water + Pseudouridine 5-phosphate | cytosol | - | ((g.1267.peg.1270 or g.1267.peg.247) and g.1267.peg.6465) or (g.1267.peg.4644 and unknown gene and g.1267.peg.2592 and g.1267.peg.2605 and g.1267.peg.1082 and g.1267.peg.6156) | -

Genes: g.1267.peg.1547, g.1267.peg.1687, g.1267.peg.4994, g.1267.peg.2485, g.1267.peg.1840, g.1267.peg.1707, g.1267.peg.6423, g.1267.peg.4473, g.1267.peg.4031, g.1267.peg.6793, g.1267.peg.714, g.1267.peg.1270, g.1267.peg.247, g.1267.peg.6465, g.1267.peg.4644, g.1267.peg.2592, g.1267.peg.2605, g.1267.peg.1082, g.1267.peg.6156